Path2Models BMID000000140976: Reactions with no subsystem (part 5 of 6)
Organism: Mesorhizobium ciceri bv. biserrulae (strain HAMBI 2942 / LMG 23838 / WSM1271)
838 reactions and 760 genes.

564. MNXR61462_i, EC 1.2.2.4
   2 H(+) + 2 ferrocytochrome b-561 + CO(2) ⇌ 2 ferricytochrome b-561 + H2O + carbon monoxide  (intracellular)
   Genes: MetaCyc_GHQ5_135_MONOMER

565. MNXR61853_i, EC 2.3.1.169
   CoA + a [methyl-Co(III) corrinoid Fe-S protein] + carbon monoxide ⇌ acetyl-CoA(4-) + a [Co(I) corrinoid Fe-S protein]  (intracellular)

566. MNXR20546_i, EC 2.1.1.258
   5-methyltetrahydrofolate(2-) + a [Co(I) corrinoid Fe-S protein] ⇌ (6S)-5,6,7,8-tetrahydrofolate + a [methyl-Co(III) corrinoid Fe-S protein]  (intracellular)

567. MNXR61490_i, EC 2.1.1.74
   H(+) + a tRNA containing 5-methyluridine54 + (6S)-5,6,7,8-tetrahydrofolate + FAD ⇌ (6R)-5,10-methylenetetrahydrofolate + FADH2 + a tRNA uridine54  (intracellular)
   Genes: MetaCyc_GHQ5_3555_MONOMER

568. MNXR63000_i
   H(+) + CoA + H2O + N-acetylglutaminylglutamine ⇌ acetyl-CoA(4-) + 2 L-glutamine zwitterion  (intracellular)

569. MNXR63001_i
   L-glutamate + N-acetylglutaminylglutamine amide ⇌ L-glutamine zwitterion + N-acetylglutaminylglutamine  (intracellular)
   Genes: MetaCyc_GHQ5_1061_MONOMER or MetaCyc_GHQ5_2550_MONOMER or MetaCyc_GHQ5_5215_MONOMER

570. MNXR20389_i, EC 1.4.4.2
   glycine + a [glycine-cleavage complex H protein] N6-lipoyl-L-lysine ⇌ a [glycine-cleavage complex H protein] N6-aminomethyldihydrolipoyl-L-lysine + CO(2)  (intracellular)

571. MNXR55114_i, EC 2.4.2.-
   H(+) + 5-phosphoribosyl diphosphate + 4-aminobenzoate ⇌ diphosphate(3-) + CO(2) + 4-(β-D-ribofuranosyl)aminobenzene-5'-phosphate  (intracellular)
   Genes: MetaCyc_GHQ5_4310_MONOMER

572. MNXR37414_i, EC 2.3.1.47
   H(+) + a pimelyl-[acp] + L-alanine zwitterion ⇌ 8-amino-7-oxononanoic acid zwitterion + CO(2) + holo-[acyl-carrier protein]  (intracellular)
   Genes: MetaCyc_GHQ5_5643_MONOMER

573. MNXR11510_i, EC 6.3.4.6
   2 H(+) + urea-1-carboxylate + ADP + phosphate ⇌ urea + CO(2) + H2O + ATP  (intracellular)
   Genes: MetaCyc_GHQ5_5468_MONOMER or MetaCyc_GHQ5_6294_MONOMER

574. MNXR19210_i, EC 1.14.11.1
   CO(2) + (R)-carnitine + succinate(2-) ⇌ 2-oxoglutarate + dioxygen + 4-(trimethylammonio)butanoate  (intracellular)
   Genes: MetaCyc_GHQ5_3273_MONOMER

575. L-Lysine:2-oxoglutarate 6-aminotransferase, EC 2.6.1.36
   2-oxoglutarate + L-lysinium(1+) ⇌ allysine zwitterion + L-glutamate  (intracellular)
   KEGG R00457

576. MNXR37108_i, EC 6.3.2.17
   a tetrahydrofolate-glutamate + ATP + L-glutamate ⇌ a tetrahydrofolate-glutamate + ADP + phosphate  (intracellular)
   Genes: MetaCyc_GHQ5_456_MONOMER

577. 2-oxoglutarate:oxygen oxidoreductase (decarboxylating, ethylene-forming), EC 1.13.12.19
   2 H(+) + 2-oxoglutarate + dioxygen ⇌ 3 CO(2) + H2O + ethene  (intracellular)
   KEGG R09784

578. R03758, EC 1.1.1.103
   2 H(+) + L-2-amino-3-oxobutanoate ⇌ ammonioacetone + CO(2)  (intracellular)
   KEGG R03758

579. MNXR9564_i, EC 1.14.11.34
   H(+) + N(omega)-hydroxyarginine + CO(2) + succinate(2-) ⇌ 2-oxoglutarate + dioxygen + L-argininium(1+)  (intracellular)

580. MNXR62060_i, EC 1.14.11.16
   CO(2) + succinate(2-) + peptide-3-hydroxy-L-aspartate ⇌ a [protein]-L-aspartate + 2-oxoglutarate + dioxygen  (intracellular)
   Genes: MetaCyc_GHQ5_3702_MONOMER

581. phytanoyl-CoA, 2-oxoglutarate:oxygen oxidoreductase (2-hydroxylating), EC 1.14.11.18
   CO(2) + succinate(2-) + 2-hydroxyphytanoyl-CoA(4-) ⇌ 2-oxoglutarate + dioxygen + phytanoyl-CoA(4-)  (intracellular)
   Genes: MetaCyc_GHQ5_5055_MONOMER or MetaCyc_GHQ5_5123_MONOMER
   KEGG R05722

582. MNXR64142_i, EC 1.14.11.-
   CO(2) + succinate(2-) + a 2-hydroxy-3-methyl-branched 2,3,4-saturated fatty acyl-CoA ⇌ 2-oxoglutarate + dioxygen + a 3-methyl-branched 2,3,4-saturated fatty acyl-CoA  (intracellular)
   Genes: MetaCyc_GHQ5_5055_MONOMER or MetaCyc_GHQ5_5123_MONOMER

583. MNXR21314_i, EC 1.13.11.2
   H(+) + 2-hydroxy-6-oxohepta-2,4-dienoate ⇌ 3-methylcatechol + dioxygen  (intracellular)
   Genes: MetaCyc_GHQ5_684_MONOMER

584. MNXR19275_i, EC 1.3.3.11
   H(+) + 6-(2-azaniumyl-2-carboxylatoethyl)-7,8-dioxo-1,2,3,4,7,8-hexahydroquinoline-2,4-dicarboxylate + 3 dioxygen ⇌ 4,5-dioxo-4,5-dihydro-1H-pyrrolo[2,3-f]quinoline-2,7,9-tricarboxylate + 2 H2O + 2 hydrogen peroxide  (intracellular)
   Genes: MetaCyc_GHQ5_4356_MONOMER

585. MNXR23209_i, EC 1.10.3.1
   2 H2O + 2 3-(2-propenoic acid)-o-benzoquinone ⇌ dioxygen + 2 cis-caffeate  (intracellular)
   Genes: MetaCyc_GHQ5_2588_MONOMER

586. catechol:oxygen oxidoreductase, EC 1.10.3.1, 1.14.18.1
   2 H2O + 2 1,2-benzoquinone ⇌ 2 catechol + dioxygen  (intracellular)
   Genes: MetaCyc_GHQ5_2588_MONOMER
   KEGG R00058

587. MNXR61914_i, EC 1.9.3.1
   2 H2O + 4 ferricytochrome c ⇌ 4 a reduced c-type cytochrome + dioxygen  (intracellular)
   Genes: MetaCyc_GHQ5_6109_MONOMER or MetaCyc_GHQ5_6111_MONOMER or MetaCyc_GHQ5_6156_MONOMER or MetaCyc_GHQ5_6260_MONOMER or MetaCyc_GHQ5_6261_MONOMER or MetaCyc_GHQ5_6262_MONOMER or MetaCyc_GHQ5_6388_MONOMER or MetaCyc_GHQ5_336_MONOMER or MetaCyc_GHQ5_1204_MONOMER or MetaCyc_GHQ5_5083_MONOMER or MetaCyc_GHQ5_5087_MONOMER or MetaCyc_GHQ5_5088_MONOMER or MetaCyc_GHQ5_5534_MONOMER or MetaCyc_GHQ5_5535_MONOMER or MetaCyc_GHQ5_5536_MONOMER or MetaCyc_GHQ5_5569_MONOMER or MetaCyc_GHQ5_5571_MONOMER or MetaCyc_GHQ5_5572_MONOMER or MetaCyc_GHQ5_6112_MONOMER or MetaCyc_GHQ5_6389_MONOMER

588. MNXR61976_i, EC 1.7.2.-
   H2O + 2 ferricytochrome c + hydroxylamine ⇌ 5 H(+) + nitrite + 2 a reduced c-type cytochrome  (intracellular)

589. MNXR63084_i
   a reduced c-type cytochrome + an oxidized cytochrome c554 ⇌ a reduced cytochrome c554 + ferricytochrome c  (intracellular)

590. MNXR62051_i, EC 1.7.2.1
   H2O + nitric oxide + ferricytochrome c ⇌ 2 H(+) + nitrite + a reduced c-type cytochrome  (intracellular)
   Genes: MetaCyc_GHQ5_6104_MONOMER

591. MNXR61999_i, EC 1.1.2.3
   (S)-lactate + 2 ferricytochrome c ⇌ 2 a reduced c-type cytochrome + pyruvate  (intracellular)
   Genes: MetaCyc_GHQ5_6292_MONOMER or MetaCyc_GHQ5_324_MONOMER or MetaCyc_GHQ5_5459_MONOMER

592. MNXR62554_i, EC 1.7.2.4
   H2O + 2 ferricytochrome c + dinitrogen ⇌ 2 H(+) + 2 a reduced c-type cytochrome + dinitrogen oxide  (intracellular)

593. MNXR62050_i, EC 1.7.2.5
   H2O + 2 ferricytochrome c + dinitrogen oxide ⇌ 2 H(+) + 2 a reduced c-type cytochrome + 2 nitric oxide  (intracellular)

594. MNXR61920_i, EC 1.1.2.4
   2 H(+) + 2 a reduced c-type cytochrome + pyruvate ⇌ 2 ferricytochrome c + (R)-lactate  (intracellular)
   Genes: MetaCyc_GHQ5_2556_MONOMER

595. MNXR49244_i, EC 1.1.5.-
   pyruvate + an electron-transfer-related quinol ⇌ an electron-transfer-related quinone + (R)-lactate  (intracellular)

596. MNXR49865_i, EC 1.1.5.3
   glycerone phosphate + an electron-transfer-related quinol ⇌ an electron-transfer-related quinone + sn-glycerol 3-phosphate(2-)  (intracellular)
   Genes: MetaCyc_GHQ5_1655_MONOMER or MetaCyc_GHQ5_4086_MONOMER or MetaCyc_GHQ5_5383_MONOMER

597. MNXR63856_i
   sn-glycerol 1-phosphate(2-) + a diacylglycerol prolipoprotein ⇌ a prolipoprotein + sn-glycerol 3-phosphate(2-)  (intracellular)
   Genes: MetaCyc_GHQ5_2196_MONOMER

598. Glycerophosphodiester glycerophosphohydrolase, EC 3.1.4.46
   H2O + glycerol 1-phosphodiester ⇌ H(+) + sn-glycerol 3-phosphate(2-) + a primary alcohol  (intracellular)
   Genes: MetaCyc_GHQ5_3732_MONOMER or MetaCyc_GHQ5_4040_MONOMER or MetaCyc_GHQ5_4493_MONOMER
   KEGG R00857

599. MNXR61891_i, EC 3.2.1.31
   acceptor beta-D-glucuronoside + H2O ⇌ a primary alcohol + D-glucuronate  (intracellular)

600. phosphate-monoester phosphohydrolase, EC 3.1.3.1, 3.1.3.2
   a primary alcohol + phosphate ⇌ phosphate monoester (0) + H2O  (intracellular)
   Genes: MetaCyc_GHQ5_1150_MONOMER
   KEGG R00626

601. MNXR61965_i, EC 5.3.1.12
   keto-D-fructuronate ⇌ D-glucuronate  (intracellular)
   Genes: MetaCyc_GHQ5_1190_MONOMER

602. UDP-galactose:sn-glycerol-3-phosphate 2-alpha-D-galactosyltransferase, EC 2.4.1.137
   H(+) + UDP + 2-(alpha-D-galactosyl)-sn-glycerol 3-phosphate(2-) ⇌ sn-glycerol 3-phosphate(2-) + UDP-alpha-D-galactose  (intracellular)
   Genes: MetaCyc_GHQ5_5631_MONOMER
   KEGG R00853

603. MNXR55516_i, EC 1.1.5.3, 1.1.99.5
   Ubiquinone-8 + sn-glycerol 3-phosphate(2-) ⇌ ubiquinol-8 + glycerone phosphate  (intracellular)
   Genes: MetaCyc_GHQ5_1655_MONOMER or MetaCyc_GHQ5_4086_MONOMER or MetaCyc_GHQ5_5383_MONOMER

604. MNXR63879_i, EC 2.4.1.44
   H(+) + UDP + galactosyl-glucosyl-(heptosyl)3-Kdo2-lipid A-bisphosphate ⇌ UDP-alpha-D-galactose + glucosyl-(heptosyl)3-Kdo2-lipid A-bisphosphate  (intracellular)

605. MNXR37957_i, EC 2.7.1.-
   H(+) + ADP + glucosyl-(heptosyl)3-Kdo2-lipid A-bisphosphate ⇌ ATP + glucosyl-(heptosyl)3-Kdo2-lipid A-phosphate  (intracellular)

606. MNXR37956_i, EC 2.4.-.-
   H(+) + ADP + glucosyl-(heptosyl)3-Kdo2-lipid A-phosphate ⇌ ADP-L-glycero-beta-D-manno-heptose + glucosyl-(heptosyl)2-Kdo2-lipid A-phosphate  (intracellular)
   Genes: MetaCyc_GHQ5_2261_MONOMER

607. MNXR37955_i, EC 2.7.1.-
   H(+) + ADP + glucosyl-(heptosyl)2-Kdo2-lipid A-phosphate ⇌ ATP + glucosyl-(heptosyl)2-Kdo2-lipid A  (intracellular)

608. MNXR63878_i, EC 2.4.1.-
   H(+) + UDP + glucosyl-(heptosyl)2-Kdo2-lipid A ⇌ UDP-D-glucose(2-) + (heptosyl)2-Kdo2-lipid A  (intracellular)

609. MNXR37951_i, EC 2.-.-.-
   H(+) + ADP + (heptosyl)2-Kdo2-lipid A ⇌ ADP-L-glycero-beta-D-manno-heptose + heptosyl-Kdo2-lipid A  (intracellular)
   Genes: MetaCyc_GHQ5_2261_MONOMER

610. MNXR24189_i
   H(+) + heptosyl-Kdo2-lipid IVA + ADP ⇌ (KDO)2-lipid IVA + ADP-L-glycero-beta-D-manno-heptose  (intracellular)
   Genes: MetaCyc_GHQ5_2260_MONOMER

611. MNXR37953_i, EC 2.4.-.-
   2 H(+) + ADP-L-glycero-beta-D-manno-heptose + Kdo2-lipid A(6-) ⇌ ADP + heptosyl-Kdo2-lipid A  (intracellular)
   Genes: MetaCyc_GHQ5_2260_MONOMER

612. MNXR37961_i, EC 2.4.-.-
   H(+) + ADP + lipid A-core ⇌ ADP-L-glycero-beta-D-manno-heptose + galactosyl-(glucosyl)3-(heptosyl)3-Kdo2-lipid A-bisphosphate  (intracellular)

613. MNXR63881_i, EC 2.4.1.58
   H(+) + UDP + galactosyl-(glucosyl)3-(heptosyl)3-Kdo2-lipid A-bisphosphate ⇌ UDP-D-glucose(2-) + galactosyl-(glucosyl)2-(heptosyl)3-Kdo2-lipid A-bisphosphate  (intracellular)

614. MNXR63880_i, EC 2.4.1.73
   H(+) + UDP + galactosyl-(glucosyl)2-(heptosyl)3-Kdo2-lipid A-bisphosphate ⇌ UDP-D-glucose(2-) + galactosyl-glucosyl-(heptosyl)3-Kdo2-lipid A-bisphosphate  (intracellular)

615. MNXR61899_i, EC 2.4.1.12
   cellulose + UDP ⇌ cellulose + UDP-D-glucose(2-)  (intracellular)
   Genes: MetaCyc_GHQ5_4794_MONOMER

616. MNXR49662_i, EC 3.2.1.4
   cellodextrin ⇌ cellulose + H2O  (intracellular)
   Genes: MetaCyc_GHQ5_6409_MONOMER or MetaCyc_GHQ5_1297_MONOMER or MetaCyc_GHQ5_2387_MONOMER or MetaCyc_GHQ5_2392_MONOMER or MetaCyc_GHQ5_2823_MONOMER or MetaCyc_GHQ5_3165_MONOMER or MetaCyc_GHQ5_3534_MONOMER or MetaCyc_GHQ5_4890_MONOMER or MetaCyc_GHQ5_5121_MONOMER

617. MNXR61898_i, EC 2.4.1.29
   GDP(2-) + a 1,4-β-D-glucan ⇌ cellulose + GDP-D-glucose  (intracellular)
   Genes: MetaCyc_GHQ5_4794_MONOMER

618. MNXR63387_i, EC 2.4.1.80
   H(+) + UDP + D-glucosyl-N-acylsphingosine ⇌ UDP-D-glucose(2-) + a plant ceramide (I)  (intracellular)
   Genes: MetaCyc_GHQ5_6046_MONOMER

619. MNXR61900_i, EC 2.4.1.80
   H(+) + UDP + D-glucosyl-N-acylsphingosine ⇌ N-acylsphingosine + UDP-D-glucose(2-)  (intracellular)
   Genes: MetaCyc_GHQ5_6046_MONOMER

620. MNXR61617_i, EC 2.7.8.6
   UMP(2-) + α-D-galactosyl-diphosphoundecaprenol ⇌ ditrans,octacis-undecaprenyl phosphate + UDP-alpha-D-galactose  (intracellular)
   Genes: MetaCyc_GHQ5_251_MONOMER or MetaCyc_GHQ5_4506_MONOMER

621. MNXR37391_i, EC 2.7.8.13
   ditrans,octacis-undecaprenyl phosphate + UDP-N-acetylmuramoyl-L-alanyl-γ-D-glutamyl-L-lysyl-D-alanine ⇌ N-acetylmuramoyl-L-alanyl-γ-D-glutamyl-L-lysyl- D-alanyl-diphosphoundecaprenol + UMP(2-)  (intracellular)
   Genes: MetaCyc_GHQ5_3182_MONOMER

622. MNXR36198_i, EC 2.7.8.13
   UDP-N-acetylmuramoyl-L-alanyl-gamma-D-glutamyl-L-lysyl-D-alanyl-D-alanine(3-) + ditrans,octacis-undecaprenyl phosphate ⇌ undecaprenyldiphosphonato-N-acetylmuramoyl-L-alanyl-D-gamma-glutamyl-L-lysyl-D-alanyl-D-alanine + UMP(2-)  (intracellular)
   Genes: MetaCyc_GHQ5_3182_MONOMER

623. MNXR62269_i, EC 2.7.8.-
   UDP-N-acetylmuramoyl-L-alanyl-D-glutamyl-6-carboxy-L-lysyl-D-alanyl-D-alanine + trans,octacis-decaprenyl phosphate ⇌ N-acetylmuramoyl-pentapeptide-diphospho-decaprenol + UMP(2-)  (intracellular)
   Genes: MetaCyc_GHQ5_3182_MONOMER

624. MNXR62270_i, EC 2.4.1.227
   H(+) + N-acetylglucosamine--N-acetylmuramyl-(pentapeptide) pyrophosphoryl-decaprenol + UDP ⇌ N-acetylmuramoyl-pentapeptide-diphospho-decaprenol + UDP-N-acetyl-alpha-D-glucosamine(2-)  (intracellular)
   Genes: MetaCyc_GHQ5_3185_MONOMER

625. MNXR62417_i, EC 2.4.1.212
   UDP + N-acetyl-α-D-glucosaminide- ⇌ UDP-N-acetyl-alpha-D-glucosamine(2-) + β-D-glucuronosyl-  (intracellular)
   Genes: MetaCyc_GHQ5_5926_MONOMER

626. MNXR61556_i, EC 2.4.1.212
   UDP + β-D-glucuronosyl- ⇌ UDP-alpha-D-glucuronate(3-) + N-acetyl-α-D-glucosaminide-  (intracellular)
   Genes: MetaCyc_GHQ5_5926_MONOMER

627. MNXR22557_i
   pyruvate + hydroxylamine ⇌ H2O + pyruvate oxime  (intracellular)

628. MNXR22261_i, EC 1.4.3.19
   H(+) + 2-iminoacetate + hydrogen peroxide ⇌ glycine + dioxygen  (intracellular)

629. MNXR37809_i, EC 1.13.11.11, 1.13.11.52
   2 H(+) + dioxygen + L-tryptophan zwitterion ⇌ N-formylkynurenine  (intracellular)
   Genes: MetaCyc_GHQ5_4014_MONOMER

630. N,N-dimethylaniline,NADPH:oxygen oxidoreductase(N-oxide-forming), EC 1.14.13.8
   H2O + N,N-dimethylaniline N-oxide + NADP(+) ⇌ H(+) + dioxygen + N,N-dimethylaniline + NADPH  (intracellular)
   Genes: MetaCyc_GHQ5_5203_MONOMER
   KEGG R03344

631. MNXR22554_i, EC 3.5.3.1
   H(+) + urea + L-canaline ⇌ L-canavanine + H2O  (intracellular)
   Genes: MetaCyc_GHQ5_480_MONOMER or MetaCyc_GHQ5_3779_MONOMER or MetaCyc_GHQ5_5682_MONOMER

632. MNXR22505_i, EC 4.3.2.1
   L-canavanine + fumarate(2-) ⇌ canavaninosuccinate  (intracellular)
   Genes: MetaCyc_GHQ5_1573_MONOMER

633. MNXR20784_i, EC 6.3.4.5
   H(+) + canavaninosuccinate + diphosphate(3-) + AMP ⇌ O-ureidohomoserine + ATP + L-aspartate(1-)  (intracellular)
   Genes: MetaCyc_GHQ5_956_MONOMER

634. MNXR55084_i, EC 1.4.3.-, 1.4.3.16
   H(+) + succinate(2-) + Iminoaspartate ⇌ L-aspartate(1-) + fumarate(2-)  (intracellular)
   Genes: MetaCyc_GHQ5_5640_MONOMER

635. diphosphate phosphohydrolase, EC 3.6.1.1
   H(+) + 2 phosphate ⇌ diphosphate(3-) + H2O  (intracellular)
   Genes: MetaCyc_GHQ5_1146_MONOMER or MetaCyc_GHQ5_4522_MONOMER
   KEGG R00004

636. MNXR62071_i, EC 2.7.7.19
   ATP + messenger RNA ⇌ diphosphate(3-) + messenger RNA  (intracellular)
   Genes: MetaCyc_GHQ5_2160_MONOMER

637. MNXR21418_i, EC 2.7.7.80
   a carboxy-adenylated small subunit of molybdopterin synthase + diphosphate(3-) ⇌ a small subunit of molybdopterin synthase + ATP  (intracellular)

638. MNXR63502_i, EC 2.7.7.75
   H(+) + ATP + molybdopterin(3-) ⇌ diphosphate(3-) + adenylyl-molybdopterin  (intracellular)

639. adenylyl-molybdopterin:molybdate molybdate transferase (AMP-forming), EC 2.10.1.1
   H(+) + molybdic acid + adenylyl-molybdopterin ⇌ 3 H(+) + AMP + H2O + MoO2-molybdopterin cofactor  (intracellular)
   Genes: MetaCyc_GHQ5_4011_MONOMER
   KEGG R09735

640. MNXR63860_i, EC 2.7.7.77
   H(+) + MoO2-molybdopterin cofactor + GTP ⇌ diphosphate(3-) + Mo(VI)-molybdopterin guanine dinucleotide  (intracellular)
   Genes: MetaCyc_GHQ5_3971_MONOMER or MetaCyc_GHQ5_3972_MONOMER

641. MNXR63392_i, EC 2.5.1.-
   Dimethylallyl diphosphate + 3-methyl-1-(2,4,6-trihydroxyphenyl)butan-1-one ⇌ H(+) + 4-prenylphlorisovalerophenone + diphosphate(3-)  (intracellular)
   Genes: MetaCyc_GHQ5_5712_MONOMER

642. MNXR63391_i, EC 2.5.1.-
   diphosphate(3-) + diprenylphlorisovalerophenone ⇌ 4-prenylphlorisovalerophenone + Dimethylallyl diphosphate  (intracellular)
   Genes: MetaCyc_GHQ5_5712_MONOMER

643. MNXR63394_i, EC 2.5.1.-
   diphosphate(3-) + diprenylphlorisobutyrophenone ⇌ 4-prenylphlorisobutyrophenone + Dimethylallyl diphosphate  (intracellular)
   Genes: MetaCyc_GHQ5_5712_MONOMER

644. MNXR22341_i, EC 6.2.1.3
   diphosphate(3-) + AMP + 3-[(3aS,4S,7aS)-7a-methyl-1,5-dioxo-octahydro-1H-inden-4-yl]propanoyl-CoA ⇌ CoA + ATP + 9,17-dioxo-1,2,3,4,10,19-hexanorandrostan-5-oate  (intracellular)

645. MNXR36946_i, EC 3.6.1.19
   H2O + ribonucleoside triphosphate ⇌ H(+) + diphosphate(3-) + a nucleoside monophosphate  (intracellular)
   Genes: MetaCyc_GHQ5_5560_MONOMER

646. MNXR38001_i, EC 3.1.13.5
   a tRNA precursor with a 5' extension and a short 3' extension ⇌ a tRNA precursor with a 5' extension + a nucleoside monophosphate  (intracellular)
   Genes: MetaCyc_GHQ5_4569_MONOMER

647. MNXR24308_i, EC 3.1.26.5
   a tRNA precursor with a 5' extension ⇌ a single-stranded RNA + an uncharged tRNA  (intracellular)

648. MNXR19663_i, EC 3.1.26.3
   RNase III mRNA processing substrate ⇌ RNase III processing product mRNA + 2 a single-stranded RNA  (intracellular)
   Genes: MetaCyc_GHQ5_4880_MONOMER

649. MNXR19665_i, EC 3.1.26.5
   a tRNA precursor with a 5' extension and a short 3' extension ⇌ a single-stranded RNA + a tRNA precursor with a short 3' extension  (intracellular)
   Genes: MetaCyc_GHQ5_642_MONOMER

650. MNXR38002_i, EC 3.1.13.5
   a tRNA precursor with a short 3' extension ⇌ an uncharged tRNA + a nucleoside monophosphate  (intracellular)
   Genes: MetaCyc_GHQ5_4569_MONOMER

651. MNXR38000_i, EC 2.7.7.56
   ribonucleoside diphosphate + an uncharged tRNA ⇌ a tRNA precursor with a short 3' extension + phosphate  (intracellular)
   Genes: MetaCyc_GHQ5_774_MONOMER

652. MNXR62054_i, EC 3.6.1.9
   H2O + a dinucleotide (nucleic acid) ⇌ 2 H(+) + 2 a nucleoside monophosphate  (intracellular)
   Genes: MetaCyc_GHQ5_385_MONOMER

653. MNXR61640_i, EC 3.1.13.5
   a nucleoside monophosphate + polynucleotide ⇌ a tRNA precursor  (intracellular)
   Genes: MetaCyc_GHQ5_4569_MONOMER

654. MNXR37944_i, EC 3.1.13.1
   a tRNA precursor with a 5' extension and a long 3' trailer ⇌ a tRNA precursor with a 5' extension + a nucleoside monophosphate  (intracellular)
   Genes: MetaCyc_GHQ5_4193_MONOMER

655. MNXR37999_i, EC 2.7.7.56
   ribonucleoside diphosphate + a tRNA precursor with a 5' extension ⇌ a tRNA precursor with a 5' extension and a short 3' extension + phosphate  (intracellular)
   Genes: MetaCyc_GHQ5_774_MONOMER

656. MNXR24313_i, EC 3.1.26.12
   a polycistronic tRNA precursor ⇌ a tRNA precursor with a 5' extension and a short 3' extension + a polycistronic tRNA precursor  (intracellular)

657. MNXR37998_i, EC 3.1.13.1
   a tRNA precursor with a 5' extension and a long 3' trailer ⇌ a tRNA precursor with a 5' extension and a short 3' extension + a nucleoside monophosphate  (intracellular)
   Genes: MetaCyc_GHQ5_4193_MONOMER

658. MNXR38004_i, EC 3.1.13.1
   a nucleoside monophosphate ⇌ mutated tRNA  (intracellular)
   Genes: MetaCyc_GHQ5_4193_MONOMER

659. MNXR36848_i, EC 3.1.13.1
   a nucleoside monophosphate ⇌ RNase II degradation substrate mRNA  (intracellular)
   Genes: MetaCyc_GHQ5_4193_MONOMER

660. MNXR61655_i, EC 3.1.26.4
   H2O + a RNA-DNA hybrid ⇌ DNA + a nucleoside monophosphate  (intracellular)
   Genes: MetaCyc_GHQ5_3886_MONOMER or MetaCyc_GHQ5_5077_MONOMER or MetaCyc_GHQ5_5149_MONOMER

661. MNXR61637_i, EC 3.1.11.6
   H2O + single-stranded DNA ⇌ a single-stranded oligodeoxyribonucleotide + a nucleoside monophosphate  (intracellular)
   Genes: MetaCyc_GHQ5_5101_MONOMER or MetaCyc_GHQ5_2543_MONOMER

662. MNXR36914_i, EC 3.2.2.23
   DNA + 2,6-diamino-5-formamido-4-hydroxypyrimidine ⇌ a DNA containing ring-opened 7-methylguanine + H2O  (intracellular)
   Genes: MetaCyc_GHQ5_6099_MONOMER

663. MNXR61738_i, EC 3.2.2.21
   DNA + an alkylated nucleobase ⇌ an alkylated DNA + H2O  (intracellular)
   Genes: MetaCyc_GHQ5_797_MONOMER

664. Deoxynucleoside triphosphate:DNA deoxynucleotidyltransferase, EC 2.7.7.31, 2.7.7.49, 2.7.7.7
   2'-deoxyribonucleoside triphosphate + DNA ⇌ diphosphate(3-) + DNA  (intracellular)
   Genes: MetaCyc_GHQ5_886_MONOMER or MetaCyc_GHQ5_1727_MONOMER or MetaCyc_GHQ5_3841_MONOMER or MetaCyc_GHQ5_2_MONOMER or MetaCyc_GHQ5_59_MONOMER or MetaCyc_GHQ5_870_MONOMER or MetaCyc_GHQ5_923_MONOMER or MetaCyc_GHQ5_2948_MONOMER or MetaCyc_GHQ5_4214_MONOMER or MetaCyc_GHQ5_4218_MONOMER
   KEGG R00379

665. MNXR21397_i, EC 6.3.1.-
   H(+) + diphosphate(3-) + N-acetylmuramoyl-L-alanyl-D-isoglutaminyl-N-(β-D-asparaginyl)-L-lysyl-D-alanyl-D-alanine-diphosphoundecaprenyl-N-acetylglucosamine + AMP ⇌ N-acetylmuramoyl-L-alanyl-D-isoglutaminyl-N-(β-D-asparatyl)-L-lysyl-D-alanyl-D-alanine-diphosphoundecaprenyl-N-acetylglucosamine + NH4(+) + ATP  (intracellular)
   Genes: MetaCyc_GHQ5_247_MONOMER or MetaCyc_GHQ5_5437_MONOMER

666. MNXR37222_i, EC 2.5.1.61
   4 H(+) + H2O + 4 porphobilinogen(1-) ⇌ 4 H(+) + 4 NH4(+) + hydroxymethylbilane  (intracellular)
   Genes: MetaCyc_GHQ5_1056_MONOMER

667. MNXR32575_i, EC 4.2.1.75
   H2O + uroporphyrinogen III(8-) ⇌ hydroxymethylbilane  (intracellular)
   Genes: MetaCyc_GHQ5_1057_MONOMER

668. MNXR63196_i, EC 6.3.4.19
   2 H(+) + diphosphate(3-) + AMP + a [tRNAIle2]-2-lysidine34 ⇌ a [tRNAIle2]-cytidine34 + ATP + L-lysinium(1+)  (intracellular)
   Genes: MetaCyc_GHQ5_1306_MONOMER

669. MNXR63945_i, EC 3.1.7.2
   H(+) + diphosphate(3-) + GTP ⇌ H(+) + guanosine 3'-diphosphate 5'-triphosphate + H2O  (intracellular)
   Genes: MetaCyc_GHQ5_4886_MONOMER

670. MNXR63715_i, EC 2.5.1.39
   4-hydroxybenzoate + all-trans-Heptaprenyl diphosphate ⇌ diphosphate(3-) + 3-heptaprenyl-4-hydroxybenzoate  (intracellular)
   Genes: MetaCyc_GHQ5_5125_MONOMER

671. MNXR56197_i, EC 2.5.1.39
   H(+) + diphosphate(3-) + 3-decaprenyl-4-hydroxybenzoate ⇌ 4-hydroxybenzoate + all-trans-decaprenyl diphosphate  (intracellular)
   Genes: MetaCyc_GHQ5_5125_MONOMER

672. MNXR21421_i, EC 2.5.1.39
   4-hydroxybenzoate + a polyisoprenyl diphosphate ⇌ diphosphate(3-) + a 4-hydroxy-3-polyprenylbenzoate  (intracellular)
   Genes: MetaCyc_GHQ5_5125_MONOMER

673. MNXR14612_i, EC 2.7.7.48, 2.7.7.6
   diphosphate(3-) + RNA ⇌ RNA + ribonucleoside triphosphate  (intracellular)
   Genes: MetaCyc_GHQ5_6133_MONOMER or MetaCyc_GHQ5_3662_MONOMER or MetaCyc_GHQ5_3663_MONOMER or MetaCyc_GHQ5_3698_MONOMER

674. MNXR61660_i, EC 3.1.27.1, 3.1.27.5
   RNA + H2O ⇌ a 3' phosphooligonucleotide + nucleoside 3'-phosphate  (intracellular)
   Genes: MetaCyc_GHQ5_3149_MONOMER

675. MNXR17217_i, EC 2.7.7.56, 2.7.7.8
   RNA + ribonucleoside diphosphate ⇌ RNA + phosphate  (intracellular)
   Genes: MetaCyc_GHQ5_774_MONOMER or MetaCyc_GHQ5_15_MONOMER

676. ATP:nucleoside-diphosphate phosphotransferase, EC 2.7.4.6
   H(+) + ATP + ribonucleoside diphosphate ⇌ ribonucleoside triphosphate + ADP  (intracellular)
   Genes: MetaCyc_GHQ5_4769_MONOMER
   KEGG R00331

677. MNXR24306_i, EC 3.1.26.12
   a polycistronic tRNA precursor ⇌ a polycistronic tRNA precursor + a tRNA precursor with a 5' extension and a long 3' trailer  (intracellular)

678. MNXR24381_i, EC 1.3.1.-
   a (1'-hydroxy-3',5'-dioxo-2'-(3''-oxobutanoyl)cyclohexyl)-3,5-dioxohexanethioate-[PKS-acp] + NADPH ⇌ a (1',5'-dihydroxy-3'-oxo-2'-(3''-oxobutanoyl)cyclohexyl)-3,5-dioxohexanethioate-[PKS-acp] + NADP(+)  (intracellular)
   Genes: MetaCyc_GHQ5_186_MONOMER or MetaCyc_GHQ5_438_MONOMER or MetaCyc_GHQ5_1172_MONOMER or MetaCyc_GHQ5_1175_MONOMER or MetaCyc_GHQ5_1554_MONOMER or MetaCyc_GHQ5_1654_MONOMER or MetaCyc_GHQ5_1725_MONOMER or MetaCyc_GHQ5_2981_MONOMER or MetaCyc_GHQ5_4031_MONOMER or MetaCyc_GHQ5_4384_MONOMER or MetaCyc_GHQ5_4492_MONOMER or MetaCyc_GHQ5_4547_MONOMER or MetaCyc_GHQ5_5290_MONOMER

679. 2-dehydro-D-gluconate:NADP+ 2-oxidoreductase, EC 1.1.1.274
   H(+) + NADPH + 2,5-didehydro-D-gluconate ⇌ NADP(+) + 2-dehydro-D-gluconate  (intracellular)
   Genes: MetaCyc_GHQ5_2932_MONOMER
   KEGG R05823

680. MNXR63596_i, EC 1.8.4.11
   thioredoxin + a protein-L-methionine-(S)-S-oxide ⇌ thioredoxin disulfide + H2O + L-methionine zwitterion  (intracellular)
   Genes: MetaCyc_GHQ5_831_MONOMER or MetaCyc_GHQ5_1820_MONOMER or MetaCyc_GHQ5_3015_MONOMER

681. 2'-Deoxyribonucleoside diphosphate:oxidized-thioredoxin 2'-oxidoreductase, EC 1.17.4.1
   thioredoxin + ribonucleoside diphosphate ⇌ thioredoxin disulfide + H2O + 2'-deoxyribonucleoside diphosphate  (intracellular)
   Genes: MetaCyc_GHQ5_4300_MONOMER
   KEGG R04294

682. MNXR61811_i, EC 3.4.24.64
   a mitochondrial preprotein including a mitochondrial targeting sequence ⇌ a processed mitochondrial protein + a peptide  (intracellular)
   Genes: MetaCyc_GHQ5_5070_MONOMER

683. MNXR61783_i, EC 3.4.21.83, 3.4.24.16, 3.4.24.70
   oligopeptide ⇌ a peptide  (intracellular)
   Genes: MetaCyc_GHQ5_4963_MONOMER

684. MNXR61742_i, EC 3.4.11.15, 3.4.11.20, 3.4.11.21, 3.4.11.3, 3.4.11.6, 3.4.18.1, 3.4.21.-, 3.4.21.1, 3.4.21.10, 3.4.21.100, 3.4.21.102, 3.4.21.103, 3.4.21.106, 3.4.21.107, 3.4.21.108, 3.4.21.109, 3.4.21.112, 3.4.21.117, 3.4.21.118, 3.4.21.12, 3.4.21.19, 3.4.21.2, 3.4.21.20, 3.4.21.25, 3.4.21.26, 3.4.21.3, 3.4.21.34, 3.4.21.35, 3.4.21.36, 3.4.21.37, 3.4.21.39, 3.4.21.4, 3.4.21.48, 3.4.21.49, 3.4.21.50, 3.4.21.53, 3.4.21.57, 3.4.21.59, 3.4.21.61, 3.4.21.62, 3.4.21.63, 3.4.21.64, 3.4.21.65, 3.4.21.66, 3.4.21.67, 3.4.21.70, 3.4.21.71, 3.4.21.76, 3.4.21.78, 3.4.21.79, 3.4.21.80, 3.4.21.81, 3.4.21.82, 3.4.21.90, 3.4.21.91, 3.4.21.92, 3.4.21.93, 3.4.21.94, 3.4.21.96, 3.4.21.97, 3.4.21.99, 3.4.22.1, 3.4.22.10, 3.4.22.15, 3.4.22.16, 3.4.22.2, 3.4.22.25, 3.4.22.27, 3.4.22.3, 3.4.22.30, 3.4.22.31, 3.4.22.32, 3.4.22.33, 3.4.22.34, 3.4.22.35, 3.4.22.37, 3.4.22.38, 3.4.22.39, 3.4.22.41, 3.4.22.42, 3.4.22.43, 3.4.22.44, 3.4.22.46, 3.4.22.47, 3.4.22.48, 3.4.22.50, 3.4.22.51, 3.4.22.52, 3.4.22.6, 3.4.22.67, 3.4.22.7, 3.4.22.8, 3.4.23.1, 3.4.23.12, 3.4.23.16, 3.4.23.18, 3.4.23.19, 3.4.23.2, 3.4.23.20, 3.4.23.21, 3.4.23.22, 3.4.23.23, 3.4.23.24, 3.4.23.25, 3.4.23.26, 3.4.23.28, 3.4.23.29, 3.4.23.3, 3.4.23.30, 3.4.23.31, 3.4.23.32, 3.4.23.34, 3.4.23.40, 3.4.23.41, 3.4.23.42, 3.4.23.44, 3.4.23.47, 3.4.23.49, 3.4.23.5, 3.4.24.1, 3.4.24.11, 3.4.24.12, 3.4.24.15, 3.4.24.17, 3.4.24.18, 3.4.24.20, 3.4.24.21, 3.4.24.22, 3.4.24.23, 3.4.24.24, 3.4.24.25, 3.4.24.26, 3.4.24.27, 3.4.24.28, 3.4.24.29, 3.4.24.30, 3.4.24.31, 3.4.24.33, 3.4.24.34, 3.4.24.35, 3.4.24.36, 3.4.24.37, 3.4.24.38, 3.4.24.39, 3.4.24.40, 3.4.24.41, 3.4.24.42, 3.4.24.43, 3.4.24.44, 3.4.24.45, 3.4.24.46, 3.4.24.47, 3.4.24.48, 3.4.24.49, 3.4.24.50, 3.4.24.51, 3.4.24.52, 3.4.24.53, 3.4.24.54, 3.4.24.6, 3.4.24.60, 3.4.24.61, 3.4.24.62, 3.4.24.63, 3.4.24.65, 3.4.24.66, 3.4.24.67, 3.4.24.69, 3.4.24.72, 3.4.24.73, 3.4.24.74, 3.4.24.78, 3.4.24.81, 3.4.24.83, 3.4.24.85, 3.4.25.1, 5.3.4.1
   protein polypeptide chain ⇌ a peptide  (intracellular)
   Genes: MetaCyc_GHQ5_3263_MONOMER or MetaCyc_GHQ5_4932_MONOMER or MetaCyc_GHQ5_4112_MONOMER or MetaCyc_GHQ5_4475_MONOMER or MetaCyc_GHQ5_4473_MONOMER or MetaCyc_GHQ5_3434_MONOMER or MetaCyc_GHQ5_5734_MONOMER or MetaCyc_GHQ5_411_MONOMER or MetaCyc_GHQ5_2363_MONOMER or MetaCyc_GHQ5_3700_MONOMER or MetaCyc_GHQ5_6138_MONOMER

685. MNXR61786_i, EC 3.4.21.89
   H2O + a peptide with a leader sequence ⇌ a leader sequence + a peptide  (intracellular)
   Genes: MetaCyc_GHQ5_4881_MONOMER

686. MNXR61741_i, EC 3.4.11.-, 3.4.11.13, 3.4.11.22, 3.4.11.23
   H2O + protein polypeptide chain ⇌ an L-amino acid + a peptide  (intracellular)
   Genes: MetaCyc_GHQ5_663_MONOMER

687. MNXR61739_i, EC 3.4.11.1, 3.4.11.14, 3.4.11.16, 3.4.11.9, 3.4.16.5, 3.4.17.1, 3.4.17.18, 3.4.17.19
   H2O + a peptide ⇌ an L-amino acid + a peptide  (intracellular)
   Genes: MetaCyc_GHQ5_663_MONOMER or MetaCyc_GHQ5_4798_MONOMER or MetaCyc_GHQ5_1274_MONOMER

688. MNXR61958_i, EC 2.3.2.2
   5-L-glutamyl amino acid + a peptide ⇌ a (5-L-glutamyl)-L-peptide + an L-amino acid  (intracellular)
   Genes: MetaCyc_GHQ5_658_MONOMER or MetaCyc_GHQ5_6001_MONOMER

689. MNXR61750_i, EC 3.4.13.19
   dipeptide ⇌ 2 an L-amino acid  (intracellular)
   Genes: MetaCyc_GHQ5_1457_MONOMER or MetaCyc_GHQ5_5315_MONOMER

690. MNXR61806_i, EC 3.4.24.32, 3.5.1.28
   H2O + peptidoglycan ⇌ N-acetylmuramate + a peptide  (intracellular)
   Genes: MetaCyc_GHQ5_3172_MONOMER

691. MNXR61747_i, EC 3.4.11.5
   L-proline + a peptide ⇌ a L-prolyl peptide + H2O  (intracellular)
   Genes: MetaCyc_GHQ5_4852_MONOMER or MetaCyc_GHQ5_3998_MONOMER

692. MNXR61756_i, EC 3.4.14.2, 3.4.14.4, 3.4.15.1, 3.4.15.4, 3.4.15.5
   H2O + oligopeptide ⇌ a peptide + dipeptide  (intracellular)
   Genes: MetaCyc_GHQ5_1135_MONOMER

693. MNXR61809_i, EC 3.4.24.57
   H2O + a O-sialoglycoprotein ⇌ a peptide  (intracellular)
   Genes: MetaCyc_GHQ5_1055_MONOMER

694. MNXR63914_i, EC 3.2.1.-
   alpha-lactose ⇌ beta-(1->6)-galactobiose  (intracellular)
   Genes: MetaCyc_GHQ5_6249_MONOMER